Amino sugar and nucleotide sugar metabolism in Emticicia oligotrophica (strain DSM 17448 / GPTSA100-15)
Subsystem of Path2Models BMID000000142553, a genome-scale metabolic model of Emticicia oligotrophica (strain DSM 17448 / GPTSA100-15). It holds 29 reactions and 30 genes.
The model assigns no subsystems; reactions are grouped by the KEGG pathway of their KEGG reaction, so a group may be only a fragment of its pathway. Arrows are two-way because the pipeline did not curate directions.

1. GDP-L-fucose:NADP+ 4-oxidoreductase (3,5-epimerizing) (MNXR2597_i), EC 1.1.1.271
   H(+) + GDP-4-dehydro-6-deoxy-alpha-D-mannose(2-) + NADPH ⇌ GDP-beta-L-fucose(2-) + NADP(+)  (intracellular)
   Genes: Emtol_4289

2. UDP-N-acetylmuramate:NADP+ oxidoreductase (MNXR55988_i), EC 1.1.1.158
   H(+) + UDP-N-acetyl-3-O-(1-carboxylatovinyl)-alpha-D-glucosamine + NADPH ⇌ NADP(+) + UDP-N-acetyl-alpha-D-muramate  (intracellular)
   Genes: Emtol_2295

3. UDP-N-acetylmuramate:NADP+ oxidoreductase (MNXR56251_i), EC 1.1.1.158
   H(+) + NADH(2-) + UDP-N-acetyl-3-O-(1-carboxylatovinyl)-alpha-D-glucosamine ⇌ UDP-N-acetyl-alpha-D-muramate + NAD(+)  (intracellular)
   Genes: Emtol_2295

4. UDP-glucose:NAD+ 6-oxidoreductase (MNXR24865_i), EC 1.1.1.22
   H2O + UDP-D-glucose(2-) + 2 NAD(+) ⇌ 3 H(+) + 2 NADH(2-) + UDP-alpha-D-glucuronate(3-)  (intracellular)
   Genes: Emtol_1004

5. R06894 (MNXR60312_i), EC 1.1.1.-
   H2O + 2 NAD(+) + UDP-N-acetyl-alpha-D-galactosamine ⇌ 2 H(+) + H(+) + 2 NADH(2-) + UDP-N-2-acetamido-2-deoxy-alpha-D-glucuronate  (intracellular)
   Genes: Emtol_1778

6. GDP-mannose 4,6-hydro-lyase (GDP-4-dehydro-6-deoxy-D-mannose-forming) (MNXR2783_i), EC 4.2.1.47
   H2O + GDP-4-dehydro-6-deoxy-alpha-D-mannose(2-) ⇌ GDP-alpha-D-mannose  (intracellular)
   Genes: Emtol_4288

7. UDP-glucose 4-epimerase (MNXR55998_i), EC 5.1.3.2
   UDP-D-glucose(2-) ⇌ UDP-alpha-D-galactose  (intracellular)
   Genes: Emtol_0608

8. ATP:D-galactose 1-phosphotransferase (MNXR32659_i), EC 2.7.1.6
   H(+) + alpha-D-galactose 1-phosphate(2-) + ADP ⇌ ATP + D-galactopyranose  (intracellular)
   Genes: Emtol_0576 or Emtol_0738

9. CTP:N-acetylneuraminate cytidylyltransferase (MNXR1223_i), EC 2.7.7.43
   H(+) + diphosphate(3-) + CMP-N-acetyl-beta-neuraminate ⇌ N-acetylneuraminate + CTP(3-)  (intracellular)
   Genes: Emtol_0612

10. phosphoenolpyruvate:N-acetyl-D-mannosamine C-(1-carboxyvinyl)transferase (phosphate-hydrolysing, 2-carboxy-2-oxoethyl-forming) (MNXR59284_i), EC 2.5.1.56, 4.1.3.19
   H2O + N-acetyl-alpha-D-mannosamine + phosphoenolpyruvate ⇌ N-acetylneuraminate + phosphate  (intracellular)
   Genes: Emtol_0615

11. CTP:N-glycoloylneuraminate cytidylyltransferase (MNXR15600_i), EC 2.7.7.43
   H(+) + diphosphate(3-) + CMP-N-glycoloyl-beta-neuraminate(2-) ⇌ N-glycoloylneuraminate + CTP(3-)  (intracellular)
   Genes: Emtol_0612

12. N-Acetyl-D-glucosamine-6-phosphate amidohydrolase (MNXR542_i), EC 3.5.1.25
   H2O + N-acetyl-D-glucosamine 6-phosphate ⇌ acetate + 2-ammonio-2-deoxy-D-glucopyranose 6-phosphate(1-)  (intracellular)
   Genes: Emtol_2860

13. L-glutamine:D-fructose-6-phosphate isomerase (deaminating) (MNXR37162_i), EC 2.6.1.16
   L-glutamine zwitterion + beta-D-fructofuranose 6-phosphate(2-) ⇌ 2-ammonio-2-deoxy-D-glucopyranose 6-phosphate(1-) + L-glutamate  (intracellular)
   Genes: Emtol_0637 or Emtol_1807 or Emtol_4062

14. D-glucosamine-6-phosphate aminohydrolase (ketol isomerizing) (MNXR37125_i), EC 3.5.99.6
   H2O + 2-ammonio-2-deoxy-D-glucopyranose 6-phosphate(1-) ⇌ NH4(+) + beta-D-fructofuranose 6-phosphate(2-)  (intracellular)
   Genes: Emtol_1807 or Emtol_4062 or Emtol_0637

15. alpha-D-Glucose 6-phosphate ketol-isomerase (MNXR35757_i), EC 5.3.1.9
   beta-D-fructofuranose 6-phosphate(2-) ⇌ alpha-D-glucose 6-phosphate(2-)  (intracellular)
   Genes: Emtol_3922

16. ATP:alpha-D-glucose 6-phosphotransferase (MNXR14890_i), EC 2.7.1.1, 2.7.1.2
   H(+) + alpha-D-glucose 6-phosphate(2-) + ADP ⇌ ATP + alpha-D-glucose  (intracellular)
   Genes: Emtol_1204 or Emtol_1565

17. Polyphosphate:D-glucose 6-phosphotransferase (MNXR14977_i), EC 2.7.1.63
   an oligophosphate + alpha-D-glucose ⇌ an oligophosphate + alpha-D-glucose 6-phosphate(2-)  (intracellular)
   Genes: Emtol_1204 or Emtol_1565

18. ATP:D-fructose 6-phosphotransferase (MNXR35952_i), EC 2.7.1.1, 2.7.1.4
   H(+) + ADP + beta-D-fructofuranose 6-phosphate(2-) ⇌ beta-D-fructofuranose + ATP  (intracellular)
   Genes: Emtol_2299 or Emtol_4150

19. acetyl-CoA:D-glucosamine-6-phosphate N-acetyltransferase (MNXR375_i), EC 2.3.1.4
   H(+) + CoA + N-acetyl-D-glucosamine 6-phosphate ⇌ acetyl-CoA(4-) + 2-ammonio-2-deoxy-D-glucopyranose 6-phosphate(1-)  (intracellular)
   Genes: Emtol_2860

20. UDP-4-deoxy-4-formamido-L-arabinose:undecaprenyl-phosphate 4-deoxy-4-formamido-L-arabinosyltransferase (MNXR57352_i), EC 2.4.2.-, 2.7.8.30, 2.7.8.-
   UDP-4-deoxy-4-formamido-beta-L-arabinose + ditrans,octacis-undecaprenyl phosphate ⇌ 4-deoxy-4-formamido-alpha-L-arabinopyranosyl di-trans,octa-cis-undecaprenyl phosphate + UDP  (intracellular)
   Genes: Emtol_4228

21. Phosphoenolpyruvate:UDP-N-acetyl-D-glucosamine 1-carboxyvinyl-transferase (MNXR55980_i), EC 2.5.1.7
   UDP-N-acetyl-alpha-D-glucosamine(2-) + phosphoenolpyruvate ⇌ UDP-N-acetyl-3-O-(1-carboxylatovinyl)-alpha-D-glucosamine + phosphate  (intracellular)
   Genes: Emtol_3158

22. N-acetylmuramate 6-phosphate hydro-lyase (N-acetyl-D-glucosamine 6-phosphate forming) (MNXR393_i), EC 4.2.1.126
   (R)-lactate + N-acetyl-D-glucosamine 6-phosphate ⇌ N-acetyl-beta-muramate 6-phosphate + H2O  (intracellular)
   Genes: Emtol_1598

23. CDP-3,6-dideoxy-D-glucose 2-epimerase (MNXR26473_i), EC 5.1.3.10
   CDP-3,6-dideoxy-D-mannose(2-) ⇌ CDP-3,6-dideoxy-D-glucose(2-)  (intracellular)
   Genes: Emtol_1550 or Emtol_2529

24. chitobiose N-acetylglucosaminohydrolase (MNXR5635_i), EC 3.2.1.52
   N,N'-diacetylchitobiose + H2O ⇌ 2 N-acetyl-D-glucosamine  (intracellular)
   Genes: Emtol_1127 or Emtol_1282

25. D-Mannitol:NAD+ 2-oxidoreductase (MNXR35573_i), EC 3.2.1.14
   H2O + chitin ⇌ N-acetyl-D-glucosamine + chitin  (intracellular)
   Genes: Emtol_2445

26. [1,4-(N-Acetyl-beta-D-glucosaminyl)]n glycanohydrolase (MNXR35709_i), EC 3.2.1.14
   H2O + chitin ⇌ N-acetyl-D-glucosaminide + chitin  (intracellular)
   Genes: Emtol_2445

27. phosphoenolpyruvate:N-acetyl-D-mannosamine-6-phosphate C-(1-carboxyvinyl)transferase (phosphate-hydrolysing, 2-carboxy-2-oxoethyl-forming) (MNXR54955_i), EC 2.5.1.56, 2.5.1.57
   N-acetyl-D-mannosamine-6-phosphate + H2O + phosphoenolpyruvate ⇌ N-acetylneuraminate-9-phosphate + phosphate  (intracellular)
   Genes: Emtol_0615

28. D-xylose xylohydrolase (MNXR14817_i), EC 3.2.1.37
   H2O + 1,4-beta-D-Xylan ⇌ D-xylose + 1,4-beta-D-Xylan  (intracellular)
   Genes: Emtol_0146 or Emtol_2728

29. alpha-L-arabinan arabinofuranohydrolase (MNXR14886_i), EC 3.2.1.55
   H2O + Arabinan ⇌ L-arabinopyranose + Arabinan  (intracellular)
   Genes: Emtol_0139 or Emtol_0146

Genes: Emtol_3922, Emtol_1204, Emtol_1565, Emtol_1004, Emtol_2299, Emtol_4150, Emtol_4289, Emtol_4288, Emtol_0608, Emtol_0576, Emtol_0738, Emtol_0637, Emtol_1807, Emtol_4062, Emtol_0146, Emtol_2728, Emtol_0612, Emtol_2860, Emtol_4228, Emtol_3158, Emtol_2295, Emtol_0615, Emtol_1598, Emtol_1550, Emtol_2529, Emtol_1127, Emtol_1282, Emtol_2445, Emtol_1778, Emtol_0139